One subsystem of miBC2022_Anaerotardibacter_muris_CLA_AA_M13-draft (thh32/MiMiC2), a genome-scale metabolic model of an organism or community that the file does not name: 6 reactions and 2 genes.

reaction | equation | compartment | EC | gene rule | PMID
Acyl-CoA:1-acyl-sn-glycero-3-phosphocholine O-acyltransferase | Acyl-CoA + 2-Lysolecithin → H+ + CoA + Lecithin | cytosol | 2.3.1.23 | NODE_1_length_475860_cov_74.251346_337889_336861 | -
CDP-choline:1,2-diacyl-sn-glycerol cholinephosphotransferase | CDPcholine + 1,2-Diacyl-sn-glycerol → H+ + CMP + Lecithin | cytosol | 2.7.8.2, 2.7.8.16 | NODE_5_length_169996_cov_67.907809_14813_15817 | -
Acyl-CoA:1-alkyl-sn-glycero-3-phosphocholine O-acyltransferase | Acyl-CoA + 1-Alkyl-sn-glycero-3-phosphocholine → H+ + CoA + 1-Radyl-2-acyl-sn-glycero-3-phosphocholine | cytosol | 2.3.1.23 | NODE_1_length_475860_cov_74.251346_337889_336861 | -
rxn07266 | CDPcholine + 1-Alkyl-2-acylglycerol ⇌ H+ + CMP + 1-Radyl-2-acyl-sn-glycero-3-phosphocholine | cytosol | 2.7.8.2, 2.7.8.16 | NODE_5_length_169996_cov_67.907809_14813_15817 | -
CDP-choline:1-alkyl-2-acetylglycerol cholinephosphotransferase | CDPcholine + 1-Alkyl-2-acetyl-sn-glycerol ⇌ H+ + CMP + 2-Acetyl-1-alkyl-sn-glycero-3-phosphocholine | cytosol | 2.7.8.2, 2.7.8.16 | NODE_5_length_169996_cov_67.907809_14813_15817 | -
CMP-N-trimethyl-2-aminoethylphosphonate:1,2-diacylglycerol cholinephosphotransferase | CMP-2-trimethylaminoethylphosphonate + 1,2-Diacyl-sn-glycerol ⇌ H+ + CMP + Diacylglyceryl-2-trimethylaminoethylphosphonate | cytosol | 2.7.8.2, 2.7.8.16 | NODE_5_length_169996_cov_67.907809_14813_15817 | -

Subsystem: ricinoleate biosynthesis